A KEGG organism pathway
Organism: Ehrlichia ruminantium Gardel (Prokaryotes > Bacteria > Alphaproteobacteria > Ehrlichia)
Genes are placed on KEGG's reference pathway by orthology. The organism may not use every step.

## Reaction sequence 1
1. D-Fructose 6-phosphate + D-Glyceraldehyde 3-phosphate <=> D-Erythrose 4-phosphate + D-Xylulose 5-phosphate (R01067, EC 2.2.1.1). Catalysed by transketolase: tktA (ERGA_CDS_05780).
2. D-Erythrose 4-phosphate + D-Fructose 6-phosphate <=> Sedoheptulose 7-phosphate + D-Glyceraldehyde 3-phosphate. Sedoheptulose 7-phosphate + D-Glyceraldehyde 3-phosphate <=> D-Erythrose 4-phosphate + D-Fructose 6-phosphate (R08575, EC 2.2.1.2). Catalysed by transaldolase: tal (ERGA_CDS_04690).
3. Sedoheptulose 7-phosphate + D-Glyceraldehyde 3-phosphate <=> D-Ribose 5-phosphate + D-Xylulose 5-phosphate (R01641, EC 2.2.1.1). Catalysed by transketolase: tktA.
4. D-Xylulose 5-phosphate <=> D-Ribulose 5-phosphate. D-Ribulose 5-phosphate <=> D-Xylulose 5-phosphate (R01529, EC 5.1.3.1). Catalysed by ribulose-phosphate 3-epimerase: rpe (ERGA_CDS_00460).
5. D-Ribulose 5-phosphate <=> D-Ribose 5-phosphate. D-Ribose 5-phosphate <=> D-Ribulose 5-phosphate (R01056, EC 5.3.1.6). Catalysed by ribose 5-phosphate isomerase B: rpiB (ERGA_CDS_04200).

## Reaction sequence 2
1. (S)-Malate <=> Pyruvate + CO2. (S)-Malate + NADP+ <=> Pyruvate + CO2 + NADPH + H+ (R00216, EC 1.1.1.40). Catalysed by malate dehydrogenase (oxaloacetate-decarboxylating)(NADP+): tme (ERGA_CDS_01130).
2. Pyruvate <=> Phosphoenolpyruvate. ATP + Pyruvate + Orthophosphate <=> AMP + Phosphoenolpyruvate + Diphosphate (R00206, EC 2.7.9.1). Catalysed by pyruvate, orthophosphate dikinase: ppdK (ERGA_CDS_06940).

## Reaction sequence 3 (genes listed for only part of it)
1. CO2 + D-Ribulose 1,5-bisphosphate <=> 3-Phospho-D-glycerate. Reaction R00024. No gene is listed for this step.
2. 3-Phospho-D-glycerate <=> 3-Phospho-D-glyceroyl phosphate. ATP + 3-Phospho-D-glycerate <=> ADP + 3-Phospho-D-glyceroyl phosphate (R01512, EC 2.7.2.3). Catalysed by phosphoglycerate kinase: pgk (ERGA_CDS_00230).
3. 3-Phospho-D-glyceroyl phosphate <=> D-Glyceraldehyde 3-phosphate. D-Glyceraldehyde 3-phosphate + Orthophosphate + NAD+ <=> 3-Phospho-D-glyceroyl phosphate + NADH + H+ (R01061, EC 1.2.1.12). Catalysed by glyceraldehyde 3-phosphate dehydrogenase (phosphorylating): gap (ERGA_CDS_09370).
4. D-Glyceraldehyde 3-phosphate <=> Glycerone phosphate (R01015, EC 5.3.1.1). Catalysed by triosephosphate isomerase (TIM): tpiA (ERGA_CDS_04120).
5. D-Glyceraldehyde 3-phosphate + Glycerone phosphate <=> D-Fructose 1,6-bisphosphate. D-Fructose 1,6-bisphosphate <=> Glycerone phosphate + D-Glyceraldehyde 3-phosphate (R01068, EC 4.1.2.13). Catalysed by fructose-bisphosphate aldolase, class I: fbaB (ERGA_CDS_00560).
6. D-Fructose 1,6-bisphosphate <=> D-Fructose 6-phosphate. D-Fructose 1,6-bisphosphate + H2O <=> D-Fructose 6-phosphate + Orthophosphate (R00762, EC 3.1.3.11). Catalysed by fructose-1,6-bisphosphatase II: ERGA_CDS_06690.
7. D-Fructose 6-phosphate + D-Glyceraldehyde 3-phosphate <=> D-Erythrose 4-phosphate + D-Xylulose 5-phosphate. Reaction R01067 (tktA), as in step 1 of reaction sequence 1.
8. D-Erythrose 4-phosphate + Glycerone phosphate <=> Sedoheptulose 1,7-bisphosphate. Sedoheptulose 1,7-bisphosphate <=> Glycerone phosphate + D-Erythrose 4-phosphate (R01829, EC 4.1.2.13). Catalysed by fructose-bisphosphate aldolase, class I: fbaB.
9. From the product of step 7: D-Erythrose 4-phosphate + D-Fructose 6-phosphate <=> Sedoheptulose 7-phosphate + D-Glyceraldehyde 3-phosphate. Reaction R08575 (tal), as in step 2 of reaction sequence 1.
10. From the product of step 8: Sedoheptulose 1,7-bisphosphate <=> Sedoheptulose 7-phosphate. Reaction R01845. No gene is listed for this step.
11. Sedoheptulose 7-phosphate + D-Glyceraldehyde 3-phosphate <=> D-Ribose 5-phosphate + D-Xylulose 5-phosphate. Reaction R01641 (tktA), as in step 3 of reaction sequence 1.
12. D-Ribose 5-phosphate <=> D-Ribulose 5-phosphate. Reaction R01056 (rpiB), as in step 5 of reaction sequence 1.
13. From the product of step 11: D-Xylulose 5-phosphate <=> D-Ribulose 5-phosphate. Reaction R01529 (rpe), as in step 4 of reaction sequence 1.
14. D-Ribulose 5-phosphate <=> D-Ribulose 1,5-bisphosphate. Reaction R01523. No gene is listed for this step.

## Reaction sequence 4 (genes listed for only part of it)
1. Acetyl-CoA <=> Pyruvate. Reaction R01196 or R10866. No gene is listed for this step.
2. Pyruvate <=> Phosphoenolpyruvate. Reaction R00206 (ppdK), as in step 2 of reaction sequence 2.
3. Phosphoenolpyruvate <=> Oxaloacetate. Reaction R00345. No gene is listed for this step.
4. Oxaloacetate <=> (S)-Malate. (S)-Malate + NAD+ <=> Oxaloacetate + NADH + H+ (R00342, EC 1.1.1.37). Catalysed by malate dehydrogenase: mdh (ERGA_CDS_04180).
5. (S)-Malate <=> Fumarate. (S)-Malate <=> Fumarate + H2O (R01082, EC 4.2.1.2). Catalysed by fumarate hydratase, class II: fumC (ERGA_CDS_06550).
6. Fumarate <=> Succinate. Quinone + Succinate <=> Hydroquinone + Fumarate (R02164, EC 1.3.5.1). Catalysed by succinate dehydrogenase flavoprotein subunit: sdhA (ERGA_CDS_07080); succinate dehydrogenase iron-sulfur subunit: sdhB (ERGA_CDS_07070); succinate dehydrogenase cytochrome b subunit: sdhC (ERGA_CDS_01840); succinate dehydrogenase membrane anchor subunit: sdhD (ERGA_CDS_01850).
7. Succinate <=> Succinyl-CoA. ATP + Succinate + CoA <=> ADP + Orthophosphate + Succinyl-CoA (R00405, EC 6.2.1.5). Catalysed by succinyl-CoA synthetase alpha subunit: sucD (ERGA_CDS_01430); succinyl-CoA synthetase beta subunit: sucC (ERGA_CDS_01440).
8. Succinyl-CoA <=> 2-Oxoglutarate. Reaction R01197. No gene is listed for this step.
9. 2-Oxoglutarate <=> Isocitrate. Isocitrate + NADP+ <=> 2-Oxoglutarate + CO2 + NADPH + H+ (R00267, EC 1.1.1.42). Catalysed by isocitrate dehydrogenase: icd (ERGA_CDS_08940).
10. Isocitrate <=> cis-Aconitate. Isocitrate <=> cis-Aconitate + H2O (R01900, EC 4.2.1.3). Catalysed by aconitate hydratase A / 2-methylisocitrate dehydratase: acnA (ERGA_CDS_08270).
11. cis-Aconitate <=> Citrate. Citrate <=> cis-Aconitate + H2O (R01325, EC 4.2.1.3). Catalysed by aconitate hydratase A / 2-methylisocitrate dehydratase: acnA.
12. Citrate <=> (3S)-Citryl-CoA. Reaction R01322. No gene is listed for this step.
13. (3S)-Citryl-CoA <=> Oxaloacetate + Acetyl-CoA. Reaction R00354. No gene is listed for this step.

## Further reactions
Propanoyl-CoA <=> (S)-Methylmalonyl-CoA. ATP + Propanoyl-CoA + HCO3- <=> ADP + Orthophosphate + (S)-Methylmalonyl-CoA (R01859, EC 6.4.1.3). Catalysed by propionyl-CoA carboxylase alpha subunit: pccA (ERGA_CDS_05470); propionyl-CoA carboxylase beta subunit: pccB (ERGA_CDS_04570).
(S)-3-Hydroxybutanoyl-CoA <=> Acetoacetyl-CoA. (S)-3-Hydroxybutanoyl-CoA + NAD+ <=> Acetoacetyl-CoA + NADH + H+ (R01975, EC 1.1.1.35). Catalysed by 3-hydroxyacyl-CoA dehydrogenase: fadB (ERGA_CDS_04470).
Oxaloacetate + Acetyl-CoA <=> Citrate. Citrate + CoA <=> Acetyl-CoA + H2O + Oxaloacetate (R00351, EC 2.3.3.1). Catalysed by citrate synthase: gltA (ERGA_CDS_00660).
Isocitrate <=> Oxalosuccinate. Isocitrate + NADP+ <=> Oxalosuccinate + NADPH + H+ (R01899, EC 1.1.1.42). Catalysed by isocitrate dehydrogenase: icd.
Oxalosuccinate <=> 2-Oxoglutarate. Oxalosuccinate <=> 2-Oxoglutarate + CO2 (R00268, EC 1.1.1.42). Catalysed by isocitrate dehydrogenase: icd.
Glycine <=> L-Serine. 5,10-Methylenetetrahydrofolate + Glycine + H2O <=> Tetrahydrofolate + L-Serine (R00945, EC 2.1.2.1). Catalysed by glycine hydroxymethyltransferase: glyA (ERGA_CDS_07110).
2-Phospho-D-glycerate <=> Phosphoenolpyruvate. 2-Phospho-D-glycerate <=> Phosphoenolpyruvate + H2O (R00658, EC 4.2.1.11). Catalysed by enolase 1/2/3: eno (ERGA_CDS_04960).
10-Formyltetrahydrofolate <=> 5,10-Methenyltetrahydrofolate. 5,10-Methenyltetrahydrofolate + H2O <=> 10-Formyltetrahydrofolate + H+ (R01655, EC 3.5.4.9). Catalysed by methylenetetrahydrofolate dehydrogenase (NADP+) / methenyltetrahydrofolate cyclohydrolase: folD (ERGA_CDS_06980).
5,10-Methenyltetrahydrofolate <=> 5,10-Methylenetetrahydrofolate. 5,10-Methylenetetrahydrofolate + NADP+ <=> 5,10-Methenyltetrahydrofolate + NADPH (R01220, EC 1.5.1.5). Catalysed by methylenetetrahydrofolate dehydrogenase (NADP+) / methenyltetrahydrofolate cyclohydrolase: folD.
(2R)-3-Sulfolactate <=> 3-Sulfopyruvate. (2R)-3-Sulfolactate + NAD+ <=> 3-Sulfopyruvate + NADH + H+ (R07136, EC 1.1.1.37). Catalysed by malate dehydrogenase: mdh.
L-Aspartate <=> 4-Phospho-L-aspartate. ATP + L-Aspartate <=> ADP + 4-Phospho-L-aspartate (R00480, EC 2.7.2.4). Catalysed by aspartate kinase: lysC (ERGA_CDS_08060).
4-Phospho-L-aspartate <=> L-Aspartate 4-semialdehyde. L-Aspartate 4-semialdehyde + Orthophosphate + NADP+ <=> 4-Phospho-L-aspartate + NADPH + H+ (R02291, EC 1.2.1.11). Catalysed by aspartate-semialdehyde dehydrogenase: asd (ERGA_CDS_09430).
(Z)-But-2-ene-1,2,3-tricarboxylate <=> (2S,3R)-3-Hydroxybutane-1,2,3-tricarboxylate. (2S,3R)-3-Hydroxybutane-1,2,3-tricarboxylate <=> (Z)-But-2-ene-1,2,3-tricarboxylate + H2O (R04425, EC 4.2.1.99). Catalysed by aconitate hydratase A / 2-methylisocitrate dehydratase: acnA.
Pyruvate <=> Acetyl-CoA. Pyruvate + CoA + NAD+ <=> Acetyl-CoA + CO2 + NADH + H+ (R00209, EC 1.2.1.104). Catalysed by pyruvate dehydrogenase E1 component subunit alpha: pdhA (ERGA_CDS_07830); pyruvate dehydrogenase E1 component subunit beta: pdhB (ERGA_CDS_00910); dihydrolipoyl dehydrogenase: lpd (ERGA_CDS_01340), lpd (ERGA_CDS_05280); pyruvate dehydrogenase E2 component (dihydrolipoyllysine-residue acetyltransferase): pdhC (ERGA_CDS_00580).
L-Glutamate <=> 2-Oxoglutarate. L-Glutamate + NAD+ + H2O <=> 2-Oxoglutarate + Ammonia + NADH + H+ (R00243, EC 1.4.1.2). Catalysed by glutamate dehydrogenase: ERGA_CDS_03250.
2-Oxoglutarate <=> Succinyl-CoA. 2-Oxoglutarate + CoA + NAD+ <=> Succinyl-CoA + CO2 + NADH + H+ (R08549, EC 1.2.1.105). Catalysed by 2-oxoglutarate dehydrogenase E1 component: sucA (ERGA_CDS_02650); dihydrolipoyl dehydrogenase: lpd; 2-oxoglutarate dehydrogenase E2 component (dihydrolipoamide succinyltransferase): sucB (ERGA_CDS_08590).
L-Glutamate <=> L-Glutamyl-tRNA(Glu). tRNA(Glu) + L-Glutamate + ATP <=> L-Glutamyl-tRNA(Glu) + Diphosphate + AMP (R05578, EC 6.1.1.17). Catalysed by glutamyl-tRNA synthetase: gltX2 (ERGA_CDS_04420), gltX1 (ERGA_CDS_07930).
5-Aminolevulinate <=> Porphobilinogen. 2 5-Aminolevulinate <=> Porphobilinogen + 2 H2O (R00036, EC 4.2.1.24). Catalysed by porphobilinogen synthase: hemB (ERGA_CDS_02720).
Porphobilinogen <=> Hydroxymethylbilane. 4 Porphobilinogen + H2O <=> Hydroxymethylbilane + 4 Ammonia (R00084, EC 2.5.1.61). Catalysed by hydroxymethylbilane synthase: hemC (ERGA_CDS_03750).
Hydroxymethylbilane <=> Uroporphyrinogen III. Hydroxymethylbilane <=> Uroporphyrinogen III + H2O (R03165, EC 4.2.1.75). Catalysed by uroporphyrinogen-III synthase: ERGA_CDS_05530.
D-Ribose 5-phosphate <=> 5-Phospho-alpha-D-ribose 1-diphosphate. ATP + D-Ribose 5-phosphate <=> AMP + 5-Phospho-alpha-D-ribose 1-diphosphate (R01049, EC 2.7.6.1). Catalysed by ribose-phosphate pyrophosphokinase: prs (ERGA_CDS_08250).
L-Serine <=> 5,10-Methylenetetrahydromethanopterin. L-Serine + 5,6,7,8-Tetrahydromethanopterin <=> 5,10-Methylenetetrahydromethanopterin + Glycine + H2O (R09099, EC 2.1.2.1). Catalysed by glycine hydroxymethyltransferase: glyA.
2-Phospho-D-glycerate <=> 3-Phospho-D-glycerate (R01518, EC 5.4.2.12). Catalysed by 2,3-bisphosphoglycerate-independent phosphoglycerate mutase: gmpI (ERGA_CDS_05300).
L-Aspartate 4-semialdehyde <=> (2S,4S)-4-Hydroxy-2,3,4,5-tetrahydrodipicolinate. L-Aspartate 4-semialdehyde + Pyruvate <=> (2S,4S)-4-Hydroxy-2,3,4,5-tetrahydrodipicolinate + H2O (R10147, EC 4.3.3.7). Catalysed by 4-hydroxy-tetrahydrodipicolinate synthase: dapA (ERGA_CDS_02670).
3-Hydroxypimeloyl-CoA <=> 3-Oxopimeloyl-CoA. 3-Hydroxypimeloyl-CoA + NAD+ <=> 3-Oxopimeloyl-CoA + NADH + H+ (R05305, EC 1.1.1.35). Catalysed by 3-hydroxyacyl-CoA dehydrogenase: fadB.
Ammonia <=> L-Glutamine. ATP + L-Glutamate + Ammonia <=> ADP + Orthophosphate + L-Glutamine (R00253, EC 6.3.1.2). Catalysed by glutamine synthetase: glnA (ERGA_CDS_00510), ERGA_CDS_01400.
D-Fructose 1-phosphate <=> Glycerone phosphate. D-Fructose 1-phosphate <=> Glycerone phosphate + D-Glyceraldehyde (R02568, EC 4.1.2.13). Catalysed by fructose-bisphosphate aldolase, class I: fbaB.
Pyridoxamine <=> Pyridoxal. Pyridoxamine + H2O + Oxygen <=> Pyridoxal + Ammonia + Hydrogen peroxide (R01710, EC 1.4.3.5). Catalysed by pyridoxamine 5'-phosphate oxidase: pdxH (ERGA_CDS_01790).
Pyridoxine <=> Pyridoxal. Pyridoxine + Oxygen <=> Pyridoxal + Hydrogen peroxide (R01711, EC 1.4.3.5). Catalysed by pyridoxamine 5'-phosphate oxidase: pdxH.
N-Succinyl-LL-2,6-diaminoheptanedioate <=> LL-2,6-Diaminoheptanedioate. N-Succinyl-LL-2,6-diaminoheptanedioate + H2O <=> Succinate + LL-2,6-Diaminoheptanedioate (R02734, EC 3.5.1.18). Catalysed by succinyl-diaminopimelate desuccinylase: dapE (ERGA_CDS_00870).
LL-2,6-Diaminoheptanedioate <=> meso-2,6-Diaminoheptanedioate (R02735, EC 5.1.1.7). Catalysed by diaminopimelate epimerase: dapF (ERGA_CDS_00210).
meso-2,6-Diaminoheptanedioate <=> L-Lysine. meso-2,6-Diaminoheptanedioate <=> L-Lysine + CO2 (R00451, EC 4.1.1.20). Catalysed by diaminopimelate decarboxylase: lysA (ERGA_CDS_05490).
D-Allose 6-phosphate <=> D-Allulose 6-phosphate (R09030, EC 5.3.1.6). Catalysed by ribose 5-phosphate isomerase B: rpiB.
2,3,4,5-Tetrahydrodipicolinate <=> (2S,4S)-4-Hydroxy-2,3,4,5-tetrahydrodipicolinate. 2,3,4,5-Tetrahydrodipicolinate + NAD+ + H2O <=> (2S,4S)-4-Hydroxy-2,3,4,5-tetrahydrodipicolinate + NADH + H+ (R04198, EC 1.17.1.8). Catalysed by 4-hydroxy-tetrahydrodipicolinate reductase: dapB (ERGA_CDS_05970).
2,3,4,5-Tetrahydrodipicolinate <=> (2S,4S)-4-Hydroxy-2,3,4,5-tetrahydrodipicolinate. 2,3,4,5-Tetrahydrodipicolinate + NADP+ + H2O <=> (2S,4S)-4-Hydroxy-2,3,4,5-tetrahydrodipicolinate + NADPH + H+ (R04199, EC 1.17.1.8). Catalysed by 4-hydroxy-tetrahydrodipicolinate reductase: dapB.
2,3,4,5-Tetrahydrodipicolinate <=> N-Succinyl-2-L-amino-6-oxoheptanedioate. Succinyl-CoA + 2,3,4,5-Tetrahydrodipicolinate + H2O <=> CoA + N-Succinyl-2-L-amino-6-oxoheptanedioate (R04365, EC 2.3.1.117). Catalysed by 2,3,4,5-tetrahydropyridine-2,6-dicarboxylate N-succinyltransferase: dapD (ERGA_CDS_00270).
N-Succinyl-LL-2,6-diaminoheptanedioate <=> N-Succinyl-2-L-amino-6-oxoheptanedioate. N-Succinyl-LL-2,6-diaminoheptanedioate + 2-Oxoglutarate <=> N-Succinyl-2-L-amino-6-oxoheptanedioate + L-Glutamate (R04475, EC 2.6.1.17). Catalysed by acetylornithine/N-succinyldiaminopimelate aminotransferase: argD (ERGA_CDS_02080).

The pathway described above: Microbial metabolism in diverse environments - Ehrlichia ruminantium Gardel
KEGG pathway erg01120
Class: Pathway map

## Modules complete in this genome
Pentose phosphate pathway, non-oxidative phase, fructose-6P => ribose-5P (M00007)
CAM (Crassulacean acid metabolism), light (M00169)
